Gut microbiome atlas model msp_0084: Cyanoamino acid metabolism
Organism: Prevotella sp. RUG457 & sp. RUG782 & sp. CAG:386 (metagenomic species pangenome msp_0084)
5 reactions.
The model file names no subsystems; reactions are grouped by the subsystem or pathway that their identifiers have in BiGG, VMH, KEGG or MetaCyc, so a group may be only a fragment of its pathway.

reaction | equation | compartment | EC | gene rule | PMID
rxn01377: gamma-Amino-gamma-cyanobutanoate aminohydrolase | NH3 + L-Glutamate => 2 H2O + H+ + 4-Amino-4-cyanobutanoic acid | cytosol | 3.5.5.1 | - | -
rxn02139: amygdalin beta-glucosidase | H2O + (R)-Amygdalin => D-Glucose + (R)-Prunasin | cytosol | 3.2.1.117 | - | -
rxn01860: (R)-Prunasin beta-D-glucohydrolase | H2O + (R)-Prunasin => D-Glucose + Mandelonitrile | cytosol | 3.2.1.118 | - | -
rxn02525: alpha-Aminopropiononitrile aminohydrolase | NH3 + Alanine => 2 H2O + H+ + alpha-Aminopropiononitrile | cytosol | 3.5.5.1 | - | -
rxn09519: nitrilase | NH3 + L-Alanine => 2 H2O + H+ + alpha-Aminopropiononitrile | cytosol | 3.5.5.1 | - | -